Pathway: beta-Lactam resistance - Haemophilus influenzae CGSHiCZ412602
KEGG pathway hia01501
Organism: Haemophilus influenzae CGSHiCZ412602 (Prokaryotes > Bacteria > other Gammaproteobacteria > Haemophilus)
Genes are placed on KEGG's reference pathway by orthology. The organism may not use every step.
Class: Human Diseases > Drug resistance: antimicrobial

The beta-lactam antibiotics are the most widely used group of antibiotics, which exert their effect by interfering with the structural crosslinking of peptidoglycans in bacterial cell walls. Over the past decades, a rapid increase in the number of beta-lactam-resistant clinical isolates is observed. Bacterial resistance to beta-lactam antibiotics can be achieved by any of the following strategies: producing inactivating enzymes called beta-lactamases, altering the beta-lactam targets of penicillin-binding proteins (PBPs), reducing transport of beta-lactams into the periplasmic space via changes in porins, and using the mechanisms for exclusion of beta-lactams by way of efflux pumps. Resistance may result from intrinsic properties of organisms, through gene mutations, and through plasmid- and transposon-specified genes.

[Interactions and regulation (reference wiring, genes placed by orthology)]
- Key: -> activation, -| inhibition, => induced expression, =| repressed expression, --- binding, -+- dissociation, ..> indirect effect, -/- lost interaction, ... state change.
- beta-Lactam antibiotics -| H733_0334 [mrcA]; H733_0704 [mrdA]; ftsI; the complex of H733_1549 [acrB] + H733_1550 [acrA]
- beta-Lactam antibiotics -> ampG; oppA2 group (oppA2, oppB, oppC, oppD, oppF) (indirect effect)
- oppA2 group -> H733_0686 [nagZ]/H733_1478 [nagZ] (indirect effect)
- ampG -> H733_0686 [nagZ]/H733_1478 [nagZ] (indirect effect)
- H733_1551 [acrR] =| H733_1550 [acrA]; H733_1549 [acrB]

[Genes]
- ampG (H733_0245): AmpG permease [K08218]
- H733_0686: Beta-hexosaminidase [K01207; EC 3.2.1.52]
- H733_1478: Beta N-acetyl-glucosaminidase [K01207; EC 3.2.1.52]
- oppA2 (H733_1330): Oligopeptide ABC transporter, periplasmic oligopeptide-binding protein OppA [K15580]
- oppB (H733_1332): Oligopeptide transport system permease protein OppB [K15581]
- oppC (H733_1333): Oligopeptide transport system permease protein OppC [K15582]
- oppD (H733_1334): Oligopeptide transport ATP-binding protein OppD [K15583]
- oppF (H733_1335): Oligopeptide transport ATP-binding protein OppF [K10823]
- H733_1551: Transcriptional regulator, TetR family [K18136]
- H733_1550: putative Co/Zn/Cd efflux system membrane fusion protein [K03585]
- H733_1549: RND multidrug efflux transporter [K18138]
- H733_0334: Multimodular transpeptidase-transglycosylase [K05366; EC 2.4.99.28, 3.4.16.4]
- H733_0704: Penicillin-binding protein 2 (PBP-2) [K05515; EC 3.4.16.4]
- ftsI (H733_1324): Cell division protein FtsI (Peptidoglycan synthetase) [K03587; EC 3.4.16.4]
